Metabolite Repair in an organism or community that the file does not name
Subsystem of SRR9222124.asm1 (Gibbons-Lab/2021_microbiome_course_data), a genome-scale metabolic model of an organism or community that the file does not name. It holds 8 reactions and 1 gene.
The model file names no subsystems; reactions are grouped by the subsystem or pathway that their identifiers have in BiGG, VMH, KEGG or MetaCyc, so a group may be only a fragment of its pathway.

1. NADH hydratase (NADHHR)
   H2O + NADH => (R)-NADHX  (cytosol)
   Genes: k79_89_85 (can also be spontaneous)

2. NADHX epimerase (NADHXE)
   Adenosine 5'-(3-{5-[(2S)-5-carbamoyl-2-hydroxy-3,4-dihydropyridin-1-yl]-5-deoxy-?-D-ribofuranosyl} dihydrogen diphosphate) <=> (R)-NADHX  (cytosol)

3. NADH hydratase (NADHHS)
   H2O + NADH => Adenosine 5'-(3-{5-[(2S)-5-carbamoyl-2-hydroxy-3,4-dihydropyridin-1-yl]-5-deoxy-?-D-ribofuranosyl} dihydrogen diphosphate)  (cytosol)
   Genes: k79_89_85 (can also be spontaneous)

4. NADHX dehydratase (NADHXD)
   ADP + Adenosine 5'-(3-{5-[(2S)-5-carbamoyl-2-hydroxy-3,4-dihydropyridin-1-yl]-5-deoxy-?-D-ribofuranosyl} dihydrogen diphosphate) => AMP + H+ + NADH + Phosphate  (cytosol)

5. NADPH hydratase (NADPHHR)
   H2O + NADPH => (R)-NADPHX  (cytosol)
   Genes: k79_89_85 (can also be spontaneous)

6. NADPHX epimerase (NADPHXE)
   (R)-NADPHX <=> (S)-NADPHX  (cytosol)

7. NADPHX dehydratase (NADPHXD)
   ADP + (S)-NADPHX => AMP + H+ + NADPH + Phosphate  (cytosol)

8. NADPH hydratase (NADPHHS)
   H2O + NADPH => (S)-NADPHX  (cytosol)
   Genes: k79_89_85 (can also be spontaneous)